Purine synthesis in Enterococcus faecalis TX0312
Subsystem of AGORA2 Enterococcus faecalis TX0312, a genome-scale metabolic model of Enterococcus faecalis TX0312, version 2.01. It holds 11 reactions and 14 genes.

1. adenylsuccinate lyase, EC 4.3.2.2
   N6-(1,2-Dicarboxyethyl)-AMP <-> AMP + Fumarate  (cytosol)
   Genes: (WP_002356808.1 or HMPREF9508_RS08705) or (HMPREF9508_RS08705 or WP_002356808.1)
   Rhea 16856; KEGG R01083; MetaNetX MNXR95493

2. adenylosuccinate lyase, EC 4.3.2.2
   (S)-2-[5-Amino-1-(5-phospho-D-ribosyl)imidazole-4-carboxamido]succinate <-> 5-Amino-1-(5-Phospho-D-ribosyl)imidazole-4-carboxamide + Fumarate  (cytosol)
   Genes: (WP_002356808.1 or HMPREF9508_RS08705) or (WP_002356808.1 or HMPREF9508_RS08705)
   MetaNetX MNXR95494

3. Phosphoribosylaminoimidazolecarboxamide Formyltransferase, EC 2.1.2.3
   10-Formyltetrahydrofolate + 5-Amino-1-(5-Phospho-D-ribosyl)imidazole-4-carboxamide <-> 5-Formamido-1-(5-phospho-D-ribosyl)imidazole-4-carboxamide + 5,6,7,8-Tetrahydrofolate  (cytosol)
   Genes: 749505.3.2292_12.peg
   Rhea 22195; KEGG R04560; MetaNetX MNXR95639

4. IMP Cyclohydrolase, EC 2.1.2.3, 3.5.4.10
   H2O + IMP <-> 5-Formamido-1-(5-phospho-D-ribosyl)imidazole-4-carboxamide  (cytosol)
   Genes: 749505.3.2292_12.peg
   Rhea 18448; KEGG R01127; MetaNetX MNXR100783

5. Glutamine Phosphoribosyldiphosphate Amidotransferase, EC 2.4.2.14
   L-glutamine + H2O + 5-Phospho-alpha-D-ribose 1-diphosphate -> L-glutamate + Diphosphate + 5-Phospho-beta-D-ribosylamine  (cytosol)
   Genes: 749505.3.2295.peg
   Rhea 14908; KEGG R01072; MetaNetX MNXR100287

6. phosphoribosylglycinamide synthetase, EC 6.3.4.13
   ATP + Glycine + 5-Phospho-beta-D-ribosylamine -> ADP + N1-(5-Phospho-D-ribosyl)glycinamide + H+ + phosphate  (cytosol)
   Genes: 749505.3.2291.peg
   MetaNetX MNXR69784

7. phosphoribosylglycinamide formyltransferase, irreversible, EC 2.1.2.2
   10-Formyltetrahydrofolate + N1-(5-Phospho-D-ribosyl)glycinamide -> N2-Formyl-N1-(5-phospho-D-ribosyl)glycinamide + H+ + 5,6,7,8-Tetrahydrofolate  (cytosol)
   Genes: 749505.3.2293_3.peg
   MetaNetX MNXR2551

8. Phosphoribosylformylglycinamidine Synthase, EC 6.3.5.3
   ATP + N2-Formyl-N1-(5-phospho-D-ribosyl)glycinamide + L-glutamine + H2O -> ADP + 2-(Formamido)-N1-(5-phospho-D-ribosyl)acetamidine + L-glutamate + H+ + phosphate  (cytosol)
   Genes: 749505.3.2296_5.peg or 749505.3.2297_6.peg or 749505.3.2298_7.peg
   MetaNetX MNXR103165

9. phosphoribosylaminoimidazole synthase, EC 6.3.3.1
   ATP + 2-(Formamido)-N1-(5-phospho-D-ribosyl)acetamidine -> ADP + 5-amino-1-(5-phospho-D-ribosyl)imidazole + 2 H+ + phosphate  (cytosol)
   Genes: 749505.3.2294_8.peg
   MetaNetX MNXR103157

10. Phosphoribosylaminoimidazole carboxylase, EC 4.1.1.21
   5-amino-1-(5-phospho-D-ribosyl)imidazole + ATP + Bicarbonate -> 5-amino-1-(5-phospho-D-ribosyl)imidazole-4-carboxylate + ADP + H+ + phosphate  (cytosol)
   Genes: 749505.3.1088_15.peg or 749505.3.2300_9.peg or 749505.3.2301_22.peg
   MetaNetX MNXR79878

11. phosphoribosylaminoimidazolesuccinocarboxamide synthase, EC 6.3.2.6
   5-amino-1-(5-phospho-D-ribosyl)imidazole-4-carboxylate + L-aspartate + ATP -> (S)-2-[5-Amino-1-(5-phospho-D-ribosyl)imidazole-4-carboxamido]succinate + ADP + H+ + phosphate  (cytosol)
   Genes: 749505.3.2299_10.peg
   MetaNetX MNXR103158

Genes: WP_002356808.1, HMPREF9508_RS08705, 749505.3.2292_12.peg, 749505.3.1088_15.peg, 749505.3.2300_9.peg, 749505.3.2301_22.peg, 749505.3.2293_3.peg, 749505.3.2295.peg, 749505.3.2291.peg, 749505.3.2294_8.peg, 749505.3.2299_10.peg, 749505.3.2296_5.peg, 749505.3.2297_6.peg, 749505.3.2298_7.peg